# De Novo Triacylglycerol Biosynthesis TG(14:0/14:1(9Z)/20:2(11Z,14Z)) (SMP0032411, PW033310)

Organism: Homo sapiens
Category: Metabolic

## Description
A triglyceride (TG, triacylglycerol, TAG, or triacylglyceride) is an ester derived from glycerol and three fatty acids. Triglycerides are the main constituents of body fat in humans and other animals, as well as vegetable fat. They are also present in the blood to enable the bidirectional transference of adipose fat and blood glucose from the liver, and are a major component of human skin oils. (Wikipedia) De novo biosynthesis of triglycerides is also known as the phosphatidic acid pathway, and it is mainly associated with the liver and adipose tissue. All membrane-localized enzymes are coloured dark green in the image. First, dihydroxyacetone phosphate (or glycerone phosphate) from glycolysis is used by the cytosolic enzyme glycerol-3-phosphate dehydrogenase [NAD(+)] to synthesize sn-glycerol 3-phosphate. Second, the mitochondrial outer membrane enzyme glycerol-3-phosphate acyltransferase esterifies an acyl-group to the sn-1 position of sn-glycerol 3-phosphate to form 1-acyl-sn-glycerol 3-phosphate (lysophosphatidic acid or LPA). The next three steps are localized to the endoplasmic reticulum membrane. The enzyme 1-acyl-sn-glycerol-3-phosphate acyltransferase converts LPA into phosphatidic acid (1,2-diacyl-sn-glycerol 3-phosphate) by esterifying an acyl-group to the sn-2 position of the glycerol backbone. Next, magnesium-dependent phosphatidate phosphatase catalyzes the conversion of phosphatidic acid into diacylglycerol. Last, the enzyme diacylglycerol O-acyltransferase synthesizes triacylglycerol from diacylglycerol and a fatty acyl-CoA.

## Reactions
1. NADH + Dihydroxyacetone phosphate + Hydrogen Ion => NAD + Glycerol 3-phosphate; catalyst: Glycerol-3-phosphate dehydrogenase [NAD(+)], cytoplasmic (GPD1)
2. Tetradecanoyl-CoA + Glycerol 3-phosphate => Coenzyme A + LPA(14:0/0:0); catalyst: Glycerol-3-phosphate acyltransferase 1, mitochondrial (GPAM)
3. LPA(14:0/0:0) + Myristoleoyl-CoA => Coenzyme A + PA(14:0/14:1(9Z)); catalyst: 1-acyl-sn-glycerol-3-phosphate acyltransferase alpha (AGPAT1)
4. PA(14:0/14:1(9Z)) + Water => DG(14:0/14:1(9Z)/0:0) + Phosphate; catalyst: Phosphatidate phosphatase LPIN1 (LPIN1)
5. DG(14:0/14:1(9Z)/0:0) + Eicosadienoyl-CoA => Coenzyme A + TG(14:0/14:1(9Z)/20:2(11Z,14Z)); catalyst: Diacylglycerol O-acyltransferase 1 (DGAT1)

## Linked pathways
Glycolysis via Dihydroxyacetone phosphate

## Proteins
Glycerol-3-phosphate acyltransferase 1, mitochondrial (GPAM, Q9HCL2); Glycerol-3-phosphate dehydrogenase [NAD(+)], cytoplasmic (GPD1, P21695); 1-acyl-sn-glycerol-3-phosphate acyltransferase alpha (AGPAT1, Q99943); Diacylglycerol O-acyltransferase 1 (DGAT1, O75907); Phosphatidate phosphatase LPIN1 (LPIN1, Q14693)

## Metabolites
Coenzyme A; DG(14:0/14:1(9Z)/0:0); Dihydroxyacetone phosphate; Eicosadienoyl-CoA; Glycerol 3-phosphate; Hydrogen Ion; LPA(14:0/0:0); Myristoleoyl-CoA; NAD; NADH; PA(14:0/14:1(9Z)); Phosphate; TG(14:0/14:1(9Z)/20:2(11Z,14Z)); Tetradecanoyl-CoA; Water

## References
PMID 18238778, PMID 21873652, PMID 16214399, PMID 8944226, PMID 24549054, PMID 7772607, PMID 14702039, PMID 17974005